Cardiolipin Biosynthesis CL(16:1(9Z)/22:5(4Z,7Z,10Z,13Z,16Z)/22:5(4Z,7Z,10Z,13Z,16Z)/22:5(4Z,7Z,10Z,13Z,16Z)) (SMP0078033, PW079049)

Organism: Bos taurus
Category: Metabolic

Steps:
1. NADH + Dihydroxyacetone phosphate + Hydrogen Ion => NAD + Glycerol 3-phosphate; enzyme: Glycerol-3-phosphate dehydrogenase [NAD(+)], cytoplasmic (GPD1)
2. Palmitoleyl-CoA + Glycerol 3-phosphate => Coenzyme A + LPA(16:1(9Z)/0:0); enzyme: Dihydroxyacetone phosphate acyltransferase (GNPAT)
3. Osbondoyl-CoA + LPA(16:1(9Z)/0:0) => PA(16:1(9Z)/22:5(4Z,7Z,10Z,13Z,16Z)) + Coenzyme A; enzyme: 1-acyl-sn-glycerol-3-phosphate acyltransferase delta (AGPAT4)
4. Transport: PA(16:1(9Z)/22:5(4Z,7Z,10Z,13Z,16Z)) [Mitochondrial Outer Membrane] => PA(16:1(9Z)/22:5(4Z,7Z,10Z,13Z,16Z)) [Mitochondrial Inner Membrane]
5. PA(16:1(9Z)/22:5(4Z,7Z,10Z,13Z,16Z)) + Cytidine triphosphate => Pyrophosphate + CDP-DG(16:1(9Z)/22:5(4Z,7Z,10Z,13Z,16Z)); enzyme: Phosphatidate cytidylyltransferase 2 (CDS2); EC 2.7.7.41
6. Glycerol 3-phosphate + CDP-DG(16:1(9Z)/22:5(4Z,7Z,10Z,13Z,16Z)) => Cytidine monophosphate + PGP(16:1(9Z)/22:5(4Z,7Z,10Z,13Z,16Z)); enzyme: CDP-diacylglycerol--glycerol-3-phosphate 3-phosphatidyltransferase, mitochondrial (PGS1); EC 2.7.8.5
7. PGP(16:1(9Z)/22:5(4Z,7Z,10Z,13Z,16Z)) + Water => PG(16:1(9Z)/22:5(4Z,7Z,10Z,13Z,16Z)) + Phosphate; enzyme: Protein tyrosine phosphatase, mitochondrial 1 (PTPMT1)
8. CDP-DG(22:5(4Z,7Z,10Z,13Z,16Z)/22:5(4Z,7Z,10Z,13Z,16Z)) + PG(16:1(9Z)/22:5(4Z,7Z,10Z,13Z,16Z)) => Cytidine monophosphate + CL(16:1(9Z)/22:5(4Z,7Z,10Z,13Z,16Z)/22:5(4Z,7Z,10Z,13Z,16Z)/22:5(4Z,7Z,10Z,13Z,16Z)); enzyme: CRLS1 protein (CRLS1)

Linked pathways:
Glycolysis via Dihydroxyacetone phosphate

Proteins:
Glycerol-3-phosphate dehydrogenase [NAD(+)], cytoplasmic (GPD1, Q5EA88); Phosphatidate cytidylyltransferase 2 (CDS2, A0JNC1); Dihydroxyacetone phosphate acyltransferase (GNPAT, A4IF87); CDP-diacylglycerol--glycerol-3-phosphate 3-phosphatidyltransferase, mitochondrial (PGS1, Q2KJ28); CRLS1 protein (CRLS1, A5PJS7); Protein tyrosine phosphatase, mitochondrial 1 (PTPMT1, Q2NKZ7); 1-acyl-sn-glycerol-3-phosphate acyltransferase delta (AGPAT4, Q5E9R2)

Metabolites:
CDP-DG(16:1(9Z)/22:5(4Z,7Z,10Z,13Z,16Z)); CDP-DG(22:5(4Z,7Z,10Z,13Z,16Z)/22:5(4Z,7Z,10Z,13Z,16Z)); CL(16:1(9Z)/22:5(4Z,7Z,10Z,13Z,16Z)/22:5(4Z,7Z,10Z,13Z,16Z)/22:5(4Z,7Z,10Z,13Z,16Z)); Coenzyme A; Cytidine monophosphate; Cytidine triphosphate; Dihydroxyacetone phosphate; Glycerol 3-phosphate; Hydrogen Ion; LPA(16:1(9Z)/0:0); NAD; NADH; Osbondoyl-CoA; PA(16:1(9Z)/22:5(4Z,7Z,10Z,13Z,16Z)); PG(16:1(9Z)/22:5(4Z,7Z,10Z,13Z,16Z)); PGP(16:1(9Z)/22:5(4Z,7Z,10Z,13Z,16Z)); Palmitoleyl-CoA; Phosphate; Pyrophosphate; Water

Summary:
Cardiolipin (CL) is an important component of the inner mitochondrial membrane where it constitutes about 20% of the total lipid composition. It is essential for the optimal function of numerous enzymes that are involved in mitochondrial energy metabolism. (Wikipedia) Cardiolipin biosynthesis occurs mainly in the mitochondria, but there also exists an alternative synthesis route for CDP-diacylglycerol that takes place in the endoplasmic reticulum. This second route may supplement this pathway. All membrane-localized enzymes are coloured dark green in the image. First, dihydroxyacetone phosphate (or glycerone phosphate) from glycolysis is used by the cytosolic enzyme glycerol-3-phosphate dehydrogenase [NAD(+)] to synthesize sn-glycerol 3-phosphate. Second, the mitochondrial outer membrane enzyme glycerol-3-phosphate acyltransferase esterifies an acyl-group to the sn-1 position of sn-glycerol 3-phosphate to form 1-acyl-sn-glycerol 3-phosphate (lysophosphatidic acid or LPA). Third, the enzyme 1-acyl-sn-glycerol-3-phosphate acyltransferase converts LPA into phosphatidic acid (PA or 1,2-diacyl-sn-glycerol 3-phosphate) by esterifying an acyl-group to the sn-2 position of the glycerol backbone. PA is then transferred to the inner mitochondrial membrane to continue cardiolipin synthesis. Fourth, magnesium-dependent phosphatidate cytidylyltransferase catalyzes the conversion of PA into CDP-diacylglycerol. Fifth, CDP-diacylglycerol--glycerol-3-phosphate 3-phosphatidyltransferase synthesizes phosphatidylglycerophosphate (PGP). Sixth, phosphatidylglycerophosphatase and protein-tyrosine phosphatase dephosphorylates PGP to form phosphatidylglycerol (PG). Last, cardiolipin synthase catalyzes the synthesis of cardiolipin by transferring a phosphatidyl group from a second CDP-diacylglycerol to PG. It requires a divalent metal cation cofactor.